A KEGG organism pathway
Organism: Streptococcus suis D9 (serotype 7) (Prokaryotes > Bacteria > Bacilli > Streptococcus)
Derived from the reference map by orthology, which does not show that the pathway is active here.

Interactions and regulation (reference wiring, genes placed by orthology):
pstI activates SSUD9_1360 [ptsH] by phosphorylation.
SSUD9_1360 [ptsH] activates SSUD9_0583 [ptsG], scrA, SSUD9_1499 [bglF]/SSUD9_1860 [bglF], SSUD9_0233 [treB], the complex of SSUD9_1215 [lacE] + lacF1, the complex of lacE2 group (lacE2, SSUD9_0214 [celB], SSUD9_0880 [celB], SSUD9_2088 [celB]) + SSUD9_0879 [celA]/SSUD9_1850 [celA]/SSUD9_2091 [celA] + lacF1/SSUD9_0878 [celC]/SSUD9_2090 [celC], the complex of manN/SSUD9_0471 [manZ]/SSUD9_1787 [manZ] + SSUD9_0470 [manY] group (SSUD9_0470 [manY], SSUD9_1107 [manY], SSUD9_1200 [manY], SSUD9_1786 [manY]) + manL group (manL, SSUD9_0472 [manXa], SSUD9_1109 [manXa], SSUD9_1202 [manXa], SSUD9_0469 [manX]), the complex of agaV + SSUD9_1373 [agaE] + SSUD9_1374 [agaW] + SSUD9_1377 [agaF], SSUD9_1377 [agaF] and the complex of SSUD9_0191 [ulaA]/SSUD9_2081 [ulaA] + SSUD9_2079 [ulaC] + SSUD9_0190 [ulaB]/SSUD9_2080 [ulaB] by phosphorylation.
SSUD9_0583 [ptsG] is linked to D-Glucose 6-phosphate (relation type not given).
The complex of manN/SSUD9_0471 [manZ]/SSUD9_1787 [manZ] + SSUD9_0470 [manY] group + manL group is linked to D-Mannose 6-phosphate (relation type not given).
SSUD9_1499 [bglF]/SSUD9_1860 [bglF] is linked to Arbutin 6-phosphate/Salicin 6-phosphate (relation type not given).
scrA is linked to Sucrose 6-phosphate (relation type not given).
SSUD9_1377 [agaF] is linked to D-Galactosamine 6-phosphate (relation type not given).
The complex of agaV + SSUD9_1373 [agaE] + SSUD9_1374 [agaW] + SSUD9_1377 [agaF] is linked to N-Acetyl-D-galactosamine 6-phosphate (relation type not given).
SSUD9_0233 [treB] is linked to alpha,alpha'-Trehalose 6-phosphate (relation type not given).
The complex of SSUD9_1215 [lacE] + lacF1 is linked to Lactose 6'-phosphate (relation type not given).
The complex of SSUD9_0191 [ulaA]/SSUD9_2081 [ulaA] + SSUD9_2079 [ulaC] + SSUD9_0190 [ulaB]/SSUD9_2080 [ulaB] is linked to L-Ascorbate 6-phosphate (relation type not given).
The complex of lacE2 group + SSUD9_0879 [celA]/SSUD9_1850 [celA]/SSUD9_2091 [celA] + lacF1/SSUD9_0878 [celC]/SSUD9_2090 [celC] is linked to N,N'-Diacetylchitobiose 6'-phosphate/6-Phospho-beta-D-glucosyl-(1,4)-D-glucose (relation type not given).
SSUD9_1360 [ptsH] activates fruA by phosphorylation.
D-Glucose is linked to SSUD9_0583 [ptsG] (relation type not given).
D-Mannose is linked to the complex of manN/SSUD9_0471 [manZ]/SSUD9_1787 [manZ] + SSUD9_0470 [manY] group + manL group (relation type not given).
fruK is linked to beta-D-Fructose 1,6-bisphosphate (relation type not given).
Sucrose is linked to scrA (relation type not given).
Arbutin/Salicin is linked to SSUD9_1499 [bglF]/SSUD9_1860 [bglF] (relation type not given).
N-Acetyl-D-galactosamine is linked to the complex of agaV + SSUD9_1373 [agaE] + SSUD9_1374 [agaW] + SSUD9_1377 [agaF] (relation type not given).
D-Galactosamine is linked to SSUD9_1377 [agaF] (relation type not given).
alpha,alpha-Trehalose is linked to SSUD9_0233 [treB] (relation type not given).
Lactose is linked to the complex of SSUD9_1215 [lacE] + lacF1 (relation type not given).
Ascorbate is linked to the complex of SSUD9_0191 [ulaA]/SSUD9_2081 [ulaA] + SSUD9_2079 [ulaC] + SSUD9_0190 [ulaB]/SSUD9_2080 [ulaB] (relation type not given).
Cellobiose/Chitobiose is linked to the complex of lacE2 group + SSUD9_0879 [celA]/SSUD9_1850 [celA]/SSUD9_2091 [celA] + lacF1/SSUD9_0878 [celC]/SSUD9_2090 [celC] (relation type not given).

Genes:
pstI (SSUD9_1359): phosphoenolpyruvate-protein phosphotransferase [K08483; EC 2.7.3.9]
SSUD9_1360: phosphocarrier protein HPr [K02784]
SSUD9_0583: phosphotransferase system IIC component, glucose/maltose/N-acetylglucosamine-specific [K02779; EC 2.7.1.199]
SSUD9_0415: PTS system, IIBC subunit [K20108; EC 2.7.1.208]
scrA (SSUD9_1825): sucrose-specific phosphotransferase system (PTS), IIABC component [K02810; EC 2.7.1.211]
SSUD9_1499: PTS system, beta-glucoside-specific IIABC subunit [K02757; EC 2.7.1.-]
SSUD9_1860: PTS system, beta-glucoside-specific IIABC subunit [K02757; EC 2.7.1.-]
SSUD9_0233: PTS system, trehalose-specific IIBC subunit [K02819; EC 2.7.1.201]
lacF1 (SSUD9_1216): lactose-specific phosphotransferase system (PTS), IIA component 1 [K02786; EC 2.7.1.207]
SSUD9_1215: phosphotransferase system cellobiose-specific component IIC [K02788; EC 2.7.1.207]
SSUD9_0878: phosphotransferase system cellobiose-specific component IIA [K02759; EC 2.7.1.196, 2.7.1.205]
lacF1 (SSUD9_1847): lactose-specific phosphotransferase system (PTS), IIA component 1 [K02759; EC 2.7.1.196, 2.7.1.205]
SSUD9_2090: phosphotransferase system cellobiose-specific component IIA [K02759; EC 2.7.1.196, 2.7.1.205]
SSUD9_0879: phosphotransferase system lactose/cellobiose-specific IIB subunit [K02760; EC 2.7.1.196, 2.7.1.205]
SSUD9_1850: phosphotransferase system lactose/cellobiose-specific IIB subunit [K02760; EC 2.7.1.196, 2.7.1.205]
SSUD9_2091: phosphotransferase system lactose/cellobiose-specific IIB subunit [K02760; EC 2.7.1.196, 2.7.1.205]
SSUD9_0214: PTS system, lactose/cellobiose family IIC subunit [K02761]
SSUD9_0880: PTS system, lactose/cellobiose family IIC subunit [K02761]
lacE2 (SSUD9_1844): PTS system lactose-specific EIICB component 2 [K02761]
SSUD9_2088: PTS system, lactose/cellobiose family IIC subunit [K02761]
SSUD9_0472: phosphotransferase system, mannose/fructose-specific component IIA [K02793; EC 2.7.1.191]
SSUD9_1109: PTS family mannose porter component IIA [K02793; EC 2.7.1.191]
SSUD9_1202: PTS system fructose subfamily IIA component [K02793; EC 2.7.1.191]
SSUD9_0469: Protein-N(pi)-phosphohistidine--sugar phosphotransferase [K02794; EC 2.7.1.191]
manL (SSUD9_1785): putative mannose-specific phosphotransferase system (PTS), IIAB component [K02794; EC 2.7.1.191]
SSUD9_0470: phosphotransferase system PTS sorbose-specific IIC subunit [K02795]
SSUD9_1107: PTS family mannose porter component IIC [K02795]
SSUD9_1200: phosphotransferase system PTS sorbose-specific IIC subunit [K02795]
SSUD9_1786: mannose-specific PTS IIC [K02795]
SSUD9_0471: phosphotransferase system, mannose/fructose/N-acetylgalactosamine-specific component IID [K02796]
manN (SSUD9_1106): mannose-specific phosphotransferase system (PTS), IID component [K02796]
manN (SSUD9_1199): mannose-specific phosphotransferase system (PTS), IID component [K02796]
SSUD9_1787: mannose-specific PTS IID [K02796]
SSUD9_1377: PTS system fructose subfamily IIA component [K02744; EC 2.7.1.-]
agaV (SSUD9_1375): N-acetylgalactosamine-specific phosphotransferase system (PTS), IIB component [K02745; EC 2.7.1.-]
SSUD9_1374: phosphotransferase system, mannose/fructose/N-acetylgalactosamine-specific component IIC [K02746]
SSUD9_1373: phosphotransferase system, mannose/fructose/N-acetylgalactosamine-specific component IID [K02747]
SSUD9_2079: putative PTS IIA-like nitrogen-regulatory protein PtsN [K02821; EC 2.7.1.194]
SSUD9_0190: phosphotransferase system, galactitol-specific IIB component [K02822; EC 2.7.1.194]
SSUD9_2080: phosphotransferase system, galactitol-specific IIB component [K02822; EC 2.7.1.194]
SSUD9_0191: putative sugar-specific permease SgaT/UlaA [K03475]
SSUD9_2081: putative sugar-specific permease SgaT/UlaA [K03475]
fruA (SSUD9_0973): fructose-specific phosphotransferase system (PTS), IIABC component [K02770; EC 2.7.1.202]
fruK (SSUD9_0972): 1-phosphofructokinase [K00882; EC 2.7.1.56]

Name of this pathway: Phosphotransferase system (PTS) - Streptococcus suis D9 (serotype 7)
KEGG pathway ssq02060
Class: Environmental Information Processing > Membrane transport

The phosphoenolpyruvate (PEP)-dependent phosphotransferase system (PTS) is a major mechanism used by bacteria for uptake of carbohydrates, particularly hexoses, hexitols, and disaccharides, where the source of energy is from PEP. The PTS consists of two general components, enzyme I (EI) and histidine phosphocarrier protein (HPr), and of membrane-bound sugar specific permeases (enzymes II). Each enzyme II (EII) complex consists of one or two hydrophobic integral membrane domains (domains C and D) and two hydrophilic domains (domains A and B). EII complexes may exist as distinct proteins or as a single multidomain protein. The PTS catalyzes the uptake of carbohydrates and their conversion into their respective phosphoesters during transport. There are four successive phosphoryl transfers in the PTS. Initial autophosphorylation of EI, using PEP as a substrate, is followed by transfer of the phosphoryl group from EI to HPr. EIIA catalyzes the self-phosphoryl transfer from HPr after which the phosphoryl group is transferred to histidine or cysteine residues of EIIB. The sugar is transported through the membrane-bound EIIC and is phosphorylated by the appropriate sugar-specific EIIB.
